A KEGG organism pathway
Organism: Streptomyces sp. VN1 (Prokaryotes > Bacteria > Actinomycetota > Streptomyces)
Genes are placed on KEGG's reference pathway by orthology. The organism may not use every step.
Only part of this genome's gene assignments is listed here.

[Reactions]
- L-Alanine <=> Pyruvate. L-Alanine + NAD+ + H2O <=> Pyruvate + Ammonia + NADH + H+ (R00396, EC 1.4.1.1). Catalysed by alanine dehydrogenase: ald (EZV63_07065).

Name of this pathway: Taurine and hypotaurine metabolism - Streptomyces sp. VN1
KEGG pathway strv00430
Class: Metabolism > Metabolism of other amino acids
